One subsystem of 2702.451 (emmamglass/bacterialvaginosis_interactions), a genome-scale metabolic model of Gardnerella vaginalis: 3 reactions and 3 genes.
The model file names no subsystems; reactions are grouped by the subsystem or pathway that their identifiers have in BiGG, VMH, KEGG or MetaCyc, so a group may be only a fragment of its pathway.
Gene identifiers with a prefix, such as gva:HMPREF0424_0819, appear to be sequence matches in KEGG and can belong to other species.

1. Valine--Pyruvate Aminotransferase, EC 2.6.1.66
   Pyruvate + L-Valine <-> L-Alanine + 3-Methyl-2-oxobutanoate  (cytosol)
   Genes: gva:HMPREF0424_0819 or gva:HMPREF0424_1311

2. Acetolactate Synthase, EC 2.2.1.6
   Pyruvate + H+ + 2-Oxobutyrate <-> CO2 + 2-Aceto-2-hydroxybutanoate  (cytosol)
   Genes: gva:HMPREF0424_1043

3. (S)-2-acetolactate pyruvate-lyase (carboxylating), EC 2.2.1.6, 4.1.3.18
   2 Pyruvate + H+ -> CO2 + (2S)-2-hydroxy-2-methyl-3-oxobutanoate  (cytosol)
   Genes: gva:HMPREF0424_1043

Genes: gva:HMPREF0424_0819, gva:HMPREF0424_1311, gva:HMPREF0424_1043

Subsystem: Valine, leucine and isoleucine biosynthesis